5-aminoimidazole ribonucleotide biosynthesis II in an organism or community that the file does not name
Subsystem of HB (cumbof/muODE), a genome-scale metabolic model of an organism or community that the file does not name. It holds 3 reactions and 4 genes.

1. 5-phosphoribosylamine:diphosphate phospho-alpha-D-ribosyltransferase (glutamate-amidating), EC 2.4.2.14
   H2O + L-Glutamine + PRPP -> PPi + H+ + L-Glutamate + 5-Phosphoribosylamine  (cytosol)
   Genes: DS996845_1_5 or DS996847_1_25

2. 5-Phospho-D-ribosylamine:glycine ligase (ADP-forming), EC 6.3.4.13
   ATP + Glycine + 5-Phosphoribosylamine -> Phosphate + H+ + ADP + GAR  (cytosol)
   Genes: DS996847_1_8

3. 2-(Formamido)-N1-(5-phosphoribosyl)acetamidine cyclo-ligase (ADP-forming), EC 6.3.3.1
   ATP + 5'-Phosphoribosylformylglycinamidine -> Phosphate + H+ + ADP + AIR  (cytosol)
   Genes: DS996845_1_4